Path2Models BMID000000140796: Butirosin and neomycin biosynthesis
Organism: Synechococcus sp. (strain JA-3-3Ab)
3 reactions and 5 genes.
The model assigns no subsystems; reactions are grouped by the KEGG pathway of their KEGG reaction, so a group may be only a fragment of its pathway. Arrows are two-way because the pipeline did not curate directions.

1. ATP:D-glucose 6-phosphotransferase, EC 2.7.1.1, 2.7.1.2
   H(+) + beta-D-glucose 6-phosphate(2-) + ADP <=> ATP + D-glucopyranose  (intracellular)
   Genes: CYA_2134

2. FMNH2:NADP+ oxidoreductase, EC 1.5.1.-, 1.5.1.29, 1.5.1.38, 1.5.1.39
   2 H(+) + flavin mononucleotide + NADPH <=> FMNH2 + NADP(+)  (intracellular)
   Genes: CYA_0352 or CYA_1496 or MetaCyc_GHFX_349_MONOMER or MetaCyc_GHFX_1488_MONOMER

3. FMNH2:NAD+ oxidoreductase, EC 1.5.1.-, 1.5.1.29, 1.5.1.39, 1.5.1.41, 1.5.1.42
   2 H(+) + NADH(2-) + flavin mononucleotide <=> FMNH2 + NAD(+)  (intracellular)
   Genes: CYA_0352 or CYA_1496

Genes: CYA_2134, CYA_0352, CYA_1496, MetaCyc_GHFX_349_MONOMER, MetaCyc_GHFX_1488_MONOMER